AGORA2 Veillonella parvula Te3 DSM 2008: Peptide metabolism
Organism: Veillonella parvula Te3 DSM 2008
18 reactions and 3 genes.

1. Hydrolysis of L-alanyl-L-aspartate, EC 3.4.11.23
   L-alanyl-L-aspartate + Water <-> L-alanine + L-aspartate  (cytosol)
   Genes: 479436.15.peg.906 or 479436.15.peg.275 or 479436.15.peg.1461

2. Hydrolysis of L-alanyl-L-glutamine, EC 3.4.11.23
   L-alanyl-L-glutamine + Water <-> L-alanine + L-glutamine  (cytosol)
   Genes: 479436.15.peg.906 or 479436.15.peg.275 or 479436.15.peg.1461

3. Hydrolysis of L-alanyl-L-glutamate, EC 3.4.11.23
   L-alanyl-L-glutamate + Water <-> L-alanine + L-glutamate  (cytosol)
   Genes: 479436.15.peg.906 or 479436.15.peg.275 or 479436.15.peg.1461

4. Hydrolysis of L-alanylglycine, EC 3.4.11.23
   L-alanylglycine + Water <-> L-alanine + Glycine  (cytosol)
   Genes: 479436.15.peg.906 or 479436.15.peg.275 or 479436.15.peg.1461

5. Hydrolysis of L-alanyl-L-histidine, EC 3.4.11.23
   L-alanyl-L-histidine + Water <-> L-alanine + L-histidine  (cytosol)
   Genes: 479436.15.peg.906 or 479436.15.peg.275 or 479436.15.peg.1461

6. Hydrolysis of L-alanyl-L-leucine, EC 3.4.11.23
   L-alanyl-L-leucine + Water <-> L-alanine + L-leucine  (cytosol)
   Genes: 479436.15.peg.906 or 479436.15.peg.275 or 479436.15.peg.1461

7. Hydrolysis of L-alanyl-L-threonine, EC 3.4.11.23
   L-alanyl-L-threonine + Water <-> L-alanine + L-threonine  (cytosol)
   Genes: 479436.15.peg.906 or 479436.15.peg.275 or 479436.15.peg.1461

8. Hydrolysis of L-methionyl-L-alanine, EC 3.4.11.23
   Water + L-methionyl-L-alanine <-> L-alanine + L-methionine  (cytosol)
   Genes: 479436.15.peg.906 or 479436.15.peg.1461 or 479436.15.peg.275

9. Hydrolysis of Glycyl-L-methionine, EC 3.4.11.23
   Glycyl-L-methionine + Water <-> Glycine + L-methionine  (cytosol)
   Genes: 479436.15.peg.906 or 479436.15.peg.275 or 479436.15.peg.1461

10. Hydrolysis of Glycyl-L-asparagine, EC 3.4.11.23
   Glycyl-L-asparagine + Water <-> L-asparagine + Glycine  (cytosol)
   Genes: 479436.15.peg.906 or 479436.15.peg.275 or 479436.15.peg.1461

11. Hydrolysis of Glycyl-L-aspartate, EC 3.4.11.23
   Glycyl-L-aspartate + Water <-> L-aspartate + Glycine  (cytosol)
   Genes: 479436.15.peg.906 or 479436.15.peg.275 or 479436.15.peg.1461

12. Hydrolysis of Glycyl-L-glutamine, EC 3.4.11.23
   Glycyl-L-glutamine + Water <-> L-glutamine + Glycine  (cytosol)
   Genes: 479436.15.peg.906 or 479436.15.peg.275 or 479436.15.peg.1461

13. Hydrolysis of Glycyl-L-glutamate, EC 3.4.11.23
   Glycyl-L-glutamate + Water <-> L-glutamate + Glycine  (cytosol)
   Genes: 479436.15.peg.906 or 479436.15.peg.275 or 479436.15.peg.1461

14. Hydrolysis of Glycylleucine, EC 3.4.11.2
   Glycylleucine + Water <-> Glycine + L-leucine  (cytosol)
   Genes: 479436.15.peg.906 or 479436.15.peg.275 or 479436.15.peg.1461

15. Hydrolysis of Glycylphenylalanine, EC 3.4.11.2
   Glycylphenylalanine + Water <-> Glycine + L-phenylalanine  (cytosol)
   Genes: 479436.15.peg.906 or 479436.15.peg.275 or 479436.15.peg.1461

16. Hydrolysis of Prolylglycine, EC 3.4.13.18
   Glycylproline + Water <-> Glycine + L-proline  (cytosol)
   Genes: 479436.15.peg.906 or 479436.15.peg.275 or 479436.15.peg.1461

17. Hydrolysis of Glycyl-L-tyrosine, EC 3.4.11.23
   Glycyl-L-tyrosine + Water <-> Glycine + L-tyrosine  (cytosol)
   Genes: 479436.15.peg.906 or 479436.15.peg.275 or 479436.15.peg.1461

18. Gly-Cys aminopeptidase
   Gly-Cys + Water -> L-cysteine + Glycine  (cytosol)
   Genes: 479436.15.peg.906 or 479436.15.peg.275 or 479436.15.peg.1461

Genes: 479436.15.peg.906, 479436.15.peg.275, 479436.15.peg.1461